One subsystem of Core_model_1_0_0_alpha (Subasree514/Flux_Simulations), a genome-scale metabolic model of an organism or community that the file does not name: 3 reactions.

reaction | equation | compartment | EC | gene rule | PMID
RXN-6883:NIL | UBIQUINOL [mitochondrion innermembrane interacting with inter membrane space] + 2 Oxidized_Ferroproteins [mitochondrion] → 2 H+ [mitochondrion] + 2 Reduced_Ferroproteins [mitochondrion] + UBIQUINONE [mitochondrion innermembrane interacting with inter membrane space] | several | - | - | -
RXN-6884:NIL | 4 H+ + 4 Reduced_Ferroproteins + OXYGEN-MOLECULE → 4 Oxidized_Ferroproteins + 2 H2O | mitochondrion | - | - | -
RXN-6883:NIL | 2 Oxidized_Ferroproteins [mitochondrion] + UBIQUINOL [mitochondrion innermembrane interacting with cristal space] → 2 H+ [mitochondrion] + 2 Reduced_Ferroproteins [mitochondrion] + UBIQUINONE [mitochondrion innermembrane interacting with cristal space] | several | - | - | -

Subsystem: aerobicrespiration--electrondonorIII